One subsystem of AGORA2 Staphylococcus aureus subsp aureus CIG547, a genome-scale metabolic model of Staphylococcus aureus subsp aureus CIG547, version 2.01: 3 reactions and 3 genes.

1. L-arabinitol:NADP oxidoreductase, EC 1.1.1.21
   L-arabinitol + Nicotinamide adenine dinucleotide phosphate <=> L-arabinose + proton + Nicotinamide adenine dinucleotide phosphate - reduced  (cytosol)
   Genes: DH50_RS10995 or DH50_RS16000

2. L-ribulose-5-phosphate 3-epimerase, EC 5.1.3.22, 5.-.-.-
   L-Ribulose 5-phosphate <=> L-Xylulose 5-phosphate  (cytosol)
   Genes: 931442.3.1827_38.peg

3. UDPglucoseNAD+ oxidoreductase, EC 1.1.1.22
   Water + 2 Nicotinamide adenine dinucleotide + UDPglucose <=> 3 proton + 2 Nicotinamide adenine dinucleotide - reduced + UDP-D-glucuronate  (cytosol)

Subsystem: Pentose and glucuronate interconversions